1260.177 (emmamglass/PATHGENN): Propanoate metabolism
Organism: Finegoldia magna
4 reactions and 7 genes.
The model file names no subsystems; reactions are grouped by the subsystem or pathway that their identifiers have in BiGG, VMH, KEGG or MetaCyc, so a group may be only a fragment of its pathway.
Identifiers like carg:RSJ17_19510 are KEGG genes, often of other species, which seem to stand in for this genome's matching genes.

1. 2-oxobutanoate:ferredoxin 2-oxidoreductase (CoA-propanoylating), EC 1.2.7.1, 1.2.7.2
   2-Oxobutyrate + CoA + 2 Oxidizedferredoxin <-> Propionyl-CoA + CO2 + H+ + 2 Reducedferredoxin  (cytosol)
   Genes: carg:RSJ17_19510 or fma:FMG_0217 or fma:FMG_0216 or fma:FMG_0218

2. PTAALT-RXN, EC 2.3.1.-, 2.3.1.222, 2.3.1.8
   Phosphate + Propionyl-CoA <-> Propionyl phosphate + CoA  (cytosol)
   Genes: fma:FMG_1615

3. ATP:propanoate phosphotransferase, EC 2.7.2.1, 2.7.2.15
   Propionate + ATP <-> ADP + Propionyl phosphate  (cytosol)
   Genes: fma:FMG_0852

4. 2-Oxobutanoate formate lyase, EC 2.3.1.-, 2.3.1.54
   CoA + 2-Oxobutyrate <-> Formate + Propionyl-CoA  (cytosol)
   Genes: fma:FMG_1495